Cysteine and methionine metabolism in Terriglobus saanensis SP1PR4
Subsystem of KBase model GCF_000179915.2, a genome-scale metabolic model of Terriglobus saanensis SP1PR4. It holds 11 reactions and 14 genes.
The model file names no subsystems; reactions are grouped by the subsystem or pathway that their identifiers have in BiGG, VMH, KEGG or MetaCyc, so a group may be only a fragment of its pathway.

- Phosphate + 5-Methylthioadenosine ⇌ Adenine + methylthioribose-1-phosphate in the cytosol. S-methyl-5'-thioadenosine:phosphate S-methyl-5-thio-alpha-D-ribosyl-transferase (EC 2.4.2.28), encoded by ACIPR4_RS03545.
- methylthioribose-1-phosphate ⇌ methylthioribulose-1-phosphate in the cytosol. 5-Methylthio-5-deoxy-D-ribose-1-phosphate ketol-isomerase (EC 5.3.1.23), encoded by ACIPR4_RS08795.
- Acetyl-CoA + L-Homoserine → CoA + O-Acetyl-L-homoserine in the cytosol. Acetyl-CoA:L-homoserine O-acetyltransferase (EC 2.3.1.31), encoded by ACIPR4_RS08145.
- H2S + O-Acetyl-L-homoserine → Acetate + Homocysteine in the cytosol. O-acetyl-L-homoserine:hydrogen sulfide S-(3-amino-3-carboxypropyl)transferase (EC 2.5.1.49, 4.2.99.10), no gene assigned.
- Homocysteine + 5-Methyltetrahydropteroyltri-L-glutamate ⇌ L-Methionine + Tetrahydropteroyltri-L-glutamate in the cytosol. 5-Methyltetrahydropteroyltri-L-glutamate:L-homocysteine S-methyltransferase (EC 2.1.1.14), encoded by ACIPR4_RS06880.
- H2O + ATP + L-Methionine → Phosphate + PPi + S-Adenosyl-L-methionine + H+ in the cytosol. ATP:L-methionine S-adenosyltransferase (EC 2.5.1.6), encoded by ACIPR4_RS15185.
- H2O + L-Methionine + trdox ⇌ L-Methionine S-oxide + trdrd in the cytosol. L-methionine:oxidized-thioredoxin S-oxidoreductase (EC 1.8.4.13, 1.8.4.14), encoded by ACIPR4_RS07225 and ACIPR4_RS03850 and ACIPR4_RS19075.
- Homocysteine + 5-Methyltetrahydrofolate ⇌ L-Methionine + Tetrahydrofolate in the cytosol. 5-Methyltetrahydrofolate:L-homocysteine S-methyltransferase (EC 2.1.1.13), encoded by ACIPR4_RS10410.
- H2O + S-Adenosyl-homocysteine ⇌ Homocysteine + Adenosine in the cytosol. S-Adenosyl-L-homocysteine hydrolase (EC 3.3.1.1), encoded by ACIPR4_RS15210.
- H2S + O-Acetyl-L-serine → Acetate + L-Cysteine in the cytosol. O3-acetyl-L-serine:hydrogen-sulfide 2-amino-2-carboxyethyltransferase (EC 2.5.1.47, 2.5.1.65), encoded by ACIPR4_RS17265 and ACIPR4_RS04035 and ACIPR4_RS11300.
- H2O + L-Cysteine ⇌ NH3 + Pyruvate + H+ + H2S in the cytosol. L-Cysteine hydrogen-sulfide-lyase (deaminating; pyruvate-forming) (EC 4.1.99.1, 4.4.1.1, 4.4.1.28), encoded by ACIPR4_RS03720.

Genes: ACIPR4_RS17265, ACIPR4_RS04035, ACIPR4_RS11300, ACIPR4_RS08795, ACIPR4_RS03545, ACIPR4_RS06880, ACIPR4_RS03720, ACIPR4_RS15185, ACIPR4_RS07225, ACIPR4_RS03850, ACIPR4_RS19075, ACIPR4_RS08145, ACIPR4_RS10410, ACIPR4_RS15210